Exchange/demand reactions in Homo sapiens (part 4 of 5)
Subsystem of ecModel (SysBioChalmers/EnzymeConstrained_humanModels), a genome-scale metabolic model of Homo sapiens. It holds 1395 reactions and 9 genes.

reaction | equation | compartment | EC | gene rule | PMID
Exchange of Tetradecanoate (N-C14:0) (reversible) | myristic acid [boundary] → myristic acid [extracellular] | several | - | - | -
Exchange of Vaccenic Acid | cis-vaccenic acid [extracellular] → cis-vaccenic acid [boundary] | several | - | - | -
Exchange of Vaccenic Acid  (reversible) | cis-vaccenic acid [boundary] → cis-vaccenic acid [extracellular] | several | - | - | -
Exchange of 7-Alpha, 24(S)-Dihydroxycholesterol | cholest-5-ene-3beta,7alpha,24(S)-triol [extracellular] → cholest-5-ene-3beta,7alpha,24(S)-triol [boundary] | several | - | - | -
Exchange of 7-Alpha, 24(S)-Dihydroxycholesterol  (reversible) | cholest-5-ene-3beta,7alpha,24(S)-triol [boundary] → cholest-5-ene-3beta,7alpha,24(S)-triol [extracellular] | several | - | - | -
Exchange of 7-Alpha, 27-Dihydroxycholesterol | cholest-5-ene-3beta,7alpha,27-triol [extracellular] → cholest-5-ene-3beta,7alpha,27-triol [boundary] | several | - | - | -
Exchange of 7-Alpha, 27-Dihydroxycholesterol  (reversible) | cholest-5-ene-3beta,7alpha,27-triol [boundary] → cholest-5-ene-3beta,7alpha,27-triol [extracellular] | several | - | - | -
Exchange of 7, 8-Dihydroneopterin 3-Triphosphate | 6-[(1S,2R)-1,2-dihydroxy-3-triphosphooxypropyl]-7,8-dihydropterin [extracellular] → 6-[(1S,2R)-1,2-dihydroxy-3-triphosphooxypropyl]-7,8-dihydropterin [boundary] | several | - | - | -
Exchange of 7, 8-Dihydroneopterin 3-Triphosphate (reversible) | 6-[(1S,2R)-1,2-dihydroxy-3-triphosphooxypropyl]-7,8-dihydropterin [boundary] → 6-[(1S,2R)-1,2-dihydroxy-3-triphosphooxypropyl]-7,8-dihydropterin [extracellular] | several | - | - | -
Exchange of CTP | CTP [extracellular] → CTP [boundary] | several | - | - | -
Exchange of CTP (reversible) | CTP [boundary] → CTP [extracellular] | several | - | - | -
Exchange of dGMP | dGMP [extracellular] → dGMP [boundary] | several | - | - | -
Exchange of dGMP (reversible) | dGMP [boundary] → dGMP [extracellular] | several | - | - | -
Exchange of Glycerone | glycerone [extracellular] → glycerone [boundary] | several | - | - | -
Exchange of Glycerone (reversible) | glycerone [boundary] → glycerone [extracellular] | several | - | - | -
Exchange of Glycerone Phosphate | DHAP [extracellular] → DHAP [boundary] | several | - | - | -
Exchange of Glycerone Phosphate (reversible) | DHAP [boundary] → DHAP [extracellular] | several | - | - | -
Exchange of dTMP | dTMP [extracellular] → dTMP [boundary] | several | - | - | -
Exchange of dTMP (reversible) | dTMP [boundary] → dTMP [extracellular] | several | - | - | -
Exchange of Alpha-D-Glucose 1-Phosphate | glucose-1-phosphate [extracellular] → glucose-1-phosphate [boundary] | several | - | - | -
Exchange of Alpha-D-Glucose 1-Phosphate (reversible) | glucose-1-phosphate [boundary] → glucose-1-phosphate [extracellular] | several | - | - | -
Exchange of Gamma-Glutamyl-Beta-Cyanoalanine | gamma-glutamyl-beta-cyanoalanine [extracellular] → gamma-glutamyl-beta-cyanoalanine [boundary] | several | - | - | -
Exchange of Gamma-Glutamyl-Beta-Cyanoalanine (reversible) | gamma-glutamyl-beta-cyanoalanine [boundary] → gamma-glutamyl-beta-cyanoalanine [extracellular] | several | - | - | -
Exchange of Uroporphyrinogeni | uroporphyrinogen I [extracellular] → uroporphyrinogen I [boundary] | several | - | - | -
Exchange of Uroporphyrinogeni (reversible) | uroporphyrinogen I [boundary] → uroporphyrinogen I [extracellular] | several | - | - | -
Exchange of Coproporphyrinogeni | coproporphyrinogen I [extracellular] → coproporphyrinogen I [boundary] | several | - | - | -
Exchange of Coproporphyrinogeni (reversible) | coproporphyrinogen I [boundary] → coproporphyrinogen I [extracellular] | several | - | - | -
Exchange of Gamma-Glutamyl-3-Aminopropiononitrile | gamma-glutamyl-3-aminopropiononitrile [extracellular] → gamma-glutamyl-3-aminopropiononitrile [boundary] | several | - | - | -
Exchange of Gamma-Glutamyl-3-Aminopropiononitrile (reversible) | gamma-glutamyl-3-aminopropiononitrile [boundary] → gamma-glutamyl-3-aminopropiononitrile [extracellular] | several | - | - | -
Exchange of Gm2-Pool | GM2 [extracellular] → GM2 [boundary] | several | - | - | -
Exchange of Gm2-Pool (reversible) | GM2 [boundary] → GM2 [extracellular] | several | - | - | -
Exchange of Gm1-Pool | GM1 [extracellular] → GM1 [boundary] | several | - | - | -
Exchange of Gm1-Pool (reversible) | GM1 [boundary] → GM1 [extracellular] | several | - | - | -
Exchange of 5-O-Phosphonato-Alpha-D-Ribofuranosyl Diphosphate | PRPP [extracellular] → PRPP [boundary] | several | - | - | -
Exchange of 5-O-Phosphonato-Alpha-D-Ribofuranosyl Diphosphate (reversible) | PRPP [boundary] → PRPP [extracellular] | several | - | - | -
Exchange of [ (2R, 3S, 4R, 5R)-5- (2, 4-Dioxo-1, 2, 3, 4-Tetrahydropyrimidin-1-Yl)-3, 4-Dihydroxyoxolan-2-Yl]Methyl {[ (3R, 4S, 5S, 6R)-3, 4, 5-Trihydroxy-6- (Hydroxymethyl)Oxan-2-Yl Phosphonato]Oxy}Phosphonate | UDP-glucose [extracellular] → UDP-glucose [boundary] | several | - | - | -
Exchange of [ (2R, 3S, 4R, 5R)-5- (2, 4-Dioxo-1, 2, 3, 4-Tetrahydropyrimidin-1-Yl)-3, 4-Dihydroxyoxolan-2-Yl]Methyl {[ (3R, 4S, 5S, 6R)-3, 4, 5-Trihydroxy-6- (Hydroxymethyl)Oxan-2-Yl Phosphonato]Oxy}Phosphonate (reversible) | UDP-glucose [boundary] → UDP-glucose [extracellular] | several | - | - | -
Exchange of Prostaglandin H2 | prostaglandin H2 [extracellular] → prostaglandin H2 [boundary] | several | - | - | -
Exchange of Prostaglandin H2  (reversible) | prostaglandin H2 [boundary] → prostaglandin H2 [extracellular] | several | - | - | -
Exchange of Prostaglandin I2 | prostaglandin I2 [extracellular] → prostaglandin I2 [boundary] | several | - | - | -
Exchange of Prostaglandin I2  (reversible) | prostaglandin I2 [boundary] → prostaglandin I2 [extracellular] | several | - | - | -
Exchange of CDP | CDP [extracellular] → CDP [boundary] | several | - | - | -
Exchange of CDP  (reversible) | CDP [boundary] → CDP [extracellular] | several | - | - | -
Exchange of ({[ (2R, 3S, 5R)-3-Hydroxy-5- (5-Methyl-2, 4-Dioxo-1, 2, 3, 4-Tetrahydropyrimidin-1-Yl)Oxolan-2-Yl]Methyl Phosphonato}Oxy)Phosphonate | dTDP [extracellular] → dTDP [boundary] | several | - | - | -
Exchange of ({[ (2R, 3S, 5R)-3-Hydroxy-5- (5-Methyl-2, 4-Dioxo-1, 2, 3, 4-Tetrahydropyrimidin-1-Yl)Oxolan-2-Yl]Methyl Phosphonato}Oxy)Phosphonate  (reversible) | dTDP [boundary] → dTDP [extracellular] | several | - | - | -
Exchange of L-3-Cyanoalanine | L-3-cyanoalanine [extracellular] → L-3-cyanoalanine [boundary] | several | - | - | -
Exchange of L-3-Cyanoalanine  (reversible) | L-3-cyanoalanine [boundary] → L-3-cyanoalanine [extracellular] | several | - | - | -
Exchange of Antichymotrypsin | antichymotrypsin [extracellular] → antichymotrypsin [boundary] | several | - | - | -
Exchange of Antichymotrypsin  (reversible) | antichymotrypsin [boundary] → antichymotrypsin [extracellular] | several | - | - | -
Exchange of Antitrypsin | antitrypsin [extracellular] → antitrypsin [boundary] | several | - | - | -
Exchange of Antitrypsin  (reversible) | antitrypsin [boundary] → antitrypsin [extracellular] | several | - | - | -
Exchange of Apoa1 | apoA1 [extracellular] → apoA1 [boundary] | several | - | - | -
Exchange of Apoa1  (reversible) | apoA1 [boundary] → apoA1 [extracellular] | several | - | - | -
Exchange of Haptoglobin | haptoglobin [extracellular] → haptoglobin [boundary] | several | - | - | -
Exchange of Haptoglobin  (reversible) | haptoglobin [boundary] → haptoglobin [extracellular] | several | - | - | -
Exchange of Chitobiose | chitobiose [extracellular] → chitobiose [boundary] | several | - | - | -
Exchange of Chitobiose  (reversible) | chitobiose [boundary] → chitobiose [extracellular] | several | - | - | -
Exchange of Glutathionyl-Leuc4 | glutathionyl-leukotriene C4 [extracellular] → glutathionyl-leukotriene C4 [boundary] | several | - | - | -
Exchange of Glutathionyl-Leuc4  (reversible) | glutathionyl-leukotriene C4 [boundary] → glutathionyl-leukotriene C4 [extracellular] | several | - | - | -
Exchange of S-Glutathionyl-2-4-Dinitrobenzene | S-glutathionyl-2-4-dinitrobenzene [extracellular] → S-glutathionyl-2-4-dinitrobenzene [boundary] | several | - | - | -
Exchange of S-Glutathionyl-2-4-Dinitrobenzene  (reversible) | S-glutathionyl-2-4-dinitrobenzene [boundary] → S-glutathionyl-2-4-dinitrobenzene [extracellular] | several | - | - | -
Exchange of S-Glutathionyl-Ethacrynic-Acid | S-glutathionyl-ethacrynic acid [extracellular] → S-glutathionyl-ethacrynic acid [boundary] | several | - | - | -
Exchange of S-Glutathionyl-Ethacrynic-Acid  (reversible) | S-glutathionyl-ethacrynic acid [boundary] → S-glutathionyl-ethacrynic acid [extracellular] | several | - | - | -
Exchange of Prostaglandin A1 | prostaglandin A1 [extracellular] → prostaglandin A1 [boundary] | several | - | - | -
Exchange of Prostaglandin A1  (reversible) | prostaglandin A1 [boundary] → prostaglandin A1 [extracellular] | several | - | - | -
Exchange of Prostaglandin-A2 | prostaglandin A2 [extracellular] → prostaglandin A2 [boundary] | several | - | - | -
Exchange of Prostaglandin-A2  (reversible) | prostaglandin A2 [boundary] → prostaglandin A2 [extracellular] | several | - | - | -
Exchange of Prostaglandin-B1 | prostaglandin B1 [extracellular] → prostaglandin B1 [boundary] | several | - | - | -
Exchange of Prostaglandin-B1  (reversible) | prostaglandin B1 [boundary] → prostaglandin B1 [extracellular] | several | - | - | -
Exchange of Prostaglandin-B2 | prostaglandin B2 [extracellular] → prostaglandin B2 [boundary] | several | - | - | -
Exchange of Prostaglandin-B2  (reversible) | prostaglandin B2 [boundary] → prostaglandin B2 [extracellular] | several | - | - | -
Exchange of Prostaglandin C1 | prostaglandin C1 [extracellular] → prostaglandin C1 [boundary] | several | - | - | -
Exchange of Prostaglandin C1  (reversible) | prostaglandin C1 [boundary] → prostaglandin C1 [extracellular] | several | - | - | -
Exchange of Prostaglandin-C2 | prostaglandin C2 [extracellular] → prostaglandin C2 [boundary] | several | - | - | -
Exchange of Prostaglandin-C2  (reversible) | prostaglandin C2 [boundary] → prostaglandin C2 [extracellular] | several | - | - | -
Exchange of Prostaglandin-D1 | prostaglandin D1 [extracellular] → prostaglandin D1 [boundary] | several | - | - | -
Exchange of Prostaglandin-D1  (reversible) | prostaglandin D1 [boundary] → prostaglandin D1 [extracellular] | several | - | - | -
Exchange of Prostaglandin-D3 | prostaglandin D3 [extracellular] → prostaglandin D3 [boundary] | several | - | - | -
Exchange of Prostaglandin-D3  (reversible) | prostaglandin D3 [boundary] → prostaglandin D3 [extracellular] | several | - | - | -
Exchange of Prostaglandin-E3 | prostaglandin E3 [extracellular] → prostaglandin E3 [boundary] | several | - | - | -
Exchange of Prostaglandin-E3  (reversible) | prostaglandin E3 [boundary] → prostaglandin E3 [extracellular] | several | - | - | -
Exchange of Prostaglandin-F1Alpha | prostaglandin F1alpha [extracellular] → prostaglandin F1alpha [boundary] | several | - | - | -
Exchange of Prostaglandin-F1Alpha  (reversible) | prostaglandin F1alpha [boundary] → prostaglandin F1alpha [extracellular] | several | - | - | -
Exchange of Prostaglandin-F2Beta | prostaglandin F2beta [extracellular] → prostaglandin F2beta [boundary] | several | - | - | -
Exchange of Prostaglandin-F2Beta  (reversible) | prostaglandin F2beta [boundary] → prostaglandin F2beta [extracellular] | several | - | - | -
Exchange of Prostaglandin-G2 | prostaglandin G2 [extracellular] → prostaglandin G2 [boundary] | several | - | - | -
Exchange of Prostaglandin-G2  (reversible) | prostaglandin G2 [boundary] → prostaglandin G2 [extracellular] | several | - | - | -
Exchange of Malonyl Coenzyme A | malonyl-CoA [extracellular] → malonyl-CoA [boundary] | several | - | - | -
Exchange of Malonyl Coenzyme A  (reversible) | malonyl-CoA [boundary] → malonyl-CoA [extracellular] | several | - | - | -
Exchange of Arachidyl Coenzyme A | eicosanoyl-CoA [extracellular] → eicosanoyl-CoA [boundary] | several | - | - | -
Exchange of Arachidyl Coenzyme A  (reversible) | eicosanoyl-CoA [boundary] → eicosanoyl-CoA [extracellular] | several | - | - | -
Exchange of 3-Oxodocosanoyl Coenzyme A | 3-oxodocosanoyl-CoA [extracellular] → 3-oxodocosanoyl-CoA [boundary] | several | - | - | -
Exchange of 3-Oxodocosanoyl Coenzyme A  (reversible) | 3-oxodocosanoyl-CoA [boundary] → 3-oxodocosanoyl-CoA [extracellular] | several | - | - | -
Exchange of 2',3'-Cyclic UMP | 2,3-cyclic-UMP [extracellular] → 2,3-cyclic-UMP [boundary] | several | - | - | -
Exchange of 2',3'-Cyclic UMP  (reversible) | 2,3-cyclic-UMP [boundary] → 2,3-cyclic-UMP [extracellular] | several | - | - | -
Exchange of 3'-UMP | 3-UMP [extracellular] → 3-UMP [boundary] | several | - | - | -
Exchange of 3'-UMP  (reversible) | 3-UMP [boundary] → 3-UMP [extracellular] | several | - | - | -
Exchange of N-Acetyl-Seryl-Aspartyl-Lysyl-Proline | N-acetyl-seryl-aspartyl-lysyl-proline [extracellular] → N-acetyl-seryl-aspartyl-lysyl-proline [boundary] | several | - | - | -
Exchange of N-Acetyl-Seryl-Aspartyl-Lysyl-Proline  (reversible) | N-acetyl-seryl-aspartyl-lysyl-proline [boundary] → N-acetyl-seryl-aspartyl-lysyl-proline [extracellular] | several | - | - | -
Exchange of N-Acetyl-Seryl-Aspartate | N-acetyl-seryl-aspartate [extracellular] → N-acetyl-seryl-aspartate [boundary] | several | - | - | -
Exchange of N-Acetyl-Seryl-Aspartate  (reversible) | N-acetyl-seryl-aspartate [boundary] → N-acetyl-seryl-aspartate [extracellular] | several | - | - | -
Exchange of Lysyl-Proline | lysyl-proline [extracellular] → lysyl-proline [boundary] | several | - | - | -
Exchange of Lysyl-Proline  (reversible) | lysyl-proline [boundary] → lysyl-proline [extracellular] | several | - | - | -
Exchange of N-Acylsphingosine | ceramide pool [extracellular] → ceramide pool [boundary] | several | - | - | -
Exchange of N-Acylsphingosine  (reversible) | ceramide pool [boundary] → ceramide pool [extracellular] | several | - | - | -
Exchange of Alloxan | alloxan [extracellular] → alloxan [boundary] | several | - | - | -
Exchange of Alloxan  (reversible) | alloxan [boundary] → alloxan [extracellular] | several | - | - | -
Exchange of (5Z, 9E, 14Z)- (8Xi, 11R, 12S)-11, 12-Epoxy-8-Hydroxyicosa-5, 9, 14-Trienoate | hepoxilin A3 [extracellular] → hepoxilin A3 [boundary] | several | - | - | -
Exchange of (5Z, 9E, 14Z)- (8Xi, 11R, 12S)-11, 12-Epoxy-8-Hydroxyicosa-5, 9, 14-Trienoate  (reversible) | hepoxilin A3 [boundary] → hepoxilin A3 [extracellular] | several | - | - | -
Exchange of Hexadecanedioic Acid Mono-L-Carnitine Ester | Hexadecanedioic Acid Mono-L-Carnitine Ester [extracellular] → Hexadecanedioic Acid Mono-L-Carnitine Ester [boundary] | several | - | - | -
Exchange of Hexadecanedioic Acid Mono-L-Carnitine Ester (reversible) | Hexadecanedioic Acid Mono-L-Carnitine Ester [boundary] → Hexadecanedioic Acid Mono-L-Carnitine Ester [extracellular] | several | - | - | -
Exchange of Docosenoic Acid (C22:1) | cis-erucic acid [extracellular] → cis-erucic acid [boundary] | several | - | - | -
Exchange of Docosenoic Acid (C22:1) (reversible) | cis-erucic acid [boundary] → cis-erucic acid [extracellular] | several | - | - | -
Exchange of Behenic Acid | behenic acid [extracellular] → behenic acid [boundary] | several | - | - | -
Exchange of Behenic Acid (reversible) | behenic acid [boundary] → behenic acid [extracellular] | several | - | - | -
Exchange of Carnosine | carnosine [extracellular] → carnosine [boundary] | several | - | - | -
Exchange of Carnosine (reversible) | carnosine [boundary] → carnosine [extracellular] | several | - | - | -
Exchange of FMN | FMN [extracellular] → FMN [boundary] | several | - | - | -
Exchange of FMN (reversible) | FMN [boundary] → FMN [extracellular] | several | - | - | -
Exchange of Quinolinic Acid | quinolinate [extracellular] → quinolinate [boundary] | several | - | - | -
Exchange of Quinolinic Acid (reversible) | quinolinate [boundary] → quinolinate [extracellular] | several | - | - | -
Exchange | 3-hydroxy-L-kynurenine [extracellular] → 3-hydroxy-L-kynurenine [boundary] | several | - | - | -
Exchange  (reversible) | 3-hydroxy-L-kynurenine [boundary] → 3-hydroxy-L-kynurenine [extracellular] | several | - | - | -
Exchange of O-Acetylcarnitine | O-acetylcarnitine [extracellular] → O-acetylcarnitine [boundary] | several | - | - | -
Exchange of O-Acetylcarnitine (reversible) | O-acetylcarnitine [boundary] → O-acetylcarnitine [extracellular] | several | - | - | -
Exchange of O-Propanoylcarnitine | O-propanoylcarnitine [extracellular] → O-propanoylcarnitine [boundary] | several | - | - | -
Exchange of O-Propanoylcarnitine (reversible) | O-propanoylcarnitine [boundary] → O-propanoylcarnitine [extracellular] | several | - | - | -
Exchange of 6Z,9Z-Octadecadienoylcarnitine | (6Z,9Z)-octadecadienoylcarnitine [extracellular] → (6Z,9Z)-octadecadienoylcarnitine [boundary] | several | - | - | -
Exchange of 6Z,9Z-Octadecadienoylcarnitine (reversible) | (6Z,9Z)-octadecadienoylcarnitine [boundary] → (6Z,9Z)-octadecadienoylcarnitine [extracellular] | several | - | - | -
Exchange of L-Oleoylcarnitine | octadecenoylcarnitine(5) [extracellular] → octadecenoylcarnitine(5) [boundary] | several | - | - | -
Exchange of L-Oleoylcarnitine (reversible) | octadecenoylcarnitine(5) [boundary] → octadecenoylcarnitine(5) [extracellular] | several | - | - | -
Exchange of O-Octadecanoyl-R-Carnitine | stearoylcarnitine [extracellular] → stearoylcarnitine [boundary] | several | - | - | -
Exchange of O-Octadecanoyl-R-Carnitine (reversible) | stearoylcarnitine [boundary] → stearoylcarnitine [extracellular] | several | - | - | -
Exchange of L-Palmitoylcarnitine | L-palmitoylcarnitine [extracellular] → L-palmitoylcarnitine [boundary] | several | - | - | -
Exchange of L-Palmitoylcarnitine (reversible) | L-palmitoylcarnitine [boundary] → L-palmitoylcarnitine [extracellular] | several | - | - | -
Exchange of Palmitoleoyl-Carnitine | palmitoleoyl-carnitine [extracellular] → palmitoleoyl-carnitine [boundary] | several | - | - | -
Exchange of Palmitoleoyl-Carnitine (reversible) | palmitoleoyl-carnitine [boundary] → palmitoleoyl-carnitine [extracellular] | several | - | - | -
Exchange of 12-Hydroperoxyeicosa-5, 8, 10, 14-Tetraenoate | 12(S)-HPETE [extracellular] → 12(S)-HPETE [boundary] | several | - | - | -
Exchange of 12-Hydroperoxyeicosa-5, 8, 10, 14-Tetraenoate (reversible) | 12(S)-HPETE [boundary] → 12(S)-HPETE [extracellular] | several | - | - | -
Exchange of O-Arachidonoyl Ethanolamine | O-Arachidonoyl Ethanolamine [extracellular] → O-Arachidonoyl Ethanolamine [boundary] | several | - | - | -
Exchange of O-Arachidonoyl Ethanolamine (reversible) | O-Arachidonoyl Ethanolamine [boundary] → O-Arachidonoyl Ethanolamine [extracellular] | several | - | - | -
Exchange of 13(S)-HPODE | 13(S)-HPODE [extracellular] → 13(S)-HPODE [boundary] | several | - | - | -
Exchange of 13(S)-HPODE (reversible) | 13(S)-HPODE [boundary] → 13(S)-HPODE [extracellular] | several | - | - | -
Exchange of 15-Hydroxy- (8Z, 11Z, 13E)-Eicosatrienoate | 15(S)-HETrE [extracellular] → 15(S)-HETrE [boundary] | several | - | - | -
Exchange of 15-Hydroxy- (8Z, 11Z, 13E)-Eicosatrienoate (reversible) | 15(S)-HETrE [boundary] → 15(S)-HETrE [extracellular] | several | - | - | -
Exchange of C12:0-Ethanolamide, Didecanoyl Ethanolamide | C12:0-Ethanolamide, Didecanoyl Ethanolamide [extracellular] → C12:0-Ethanolamide, Didecanoyl Ethanolamide [boundary] | several | - | - | -
Exchange of C12:0-Ethanolamide, Didecanoyl Ethanolamide (reversible) | C12:0-Ethanolamide, Didecanoyl Ethanolamide [boundary] → C12:0-Ethanolamide, Didecanoyl Ethanolamide [extracellular] | several | - | - | -
Exchange of Dihomo-Gamma-Linolenoyl Ethanolamide | Dihomo-Gamma-Linolenoyl Ethanolamide [extracellular] → Dihomo-Gamma-Linolenoyl Ethanolamide [boundary] | several | - | - | -
Exchange of Dihomo-Gamma-Linolenoyl Ethanolamide (reversible) | Dihomo-Gamma-Linolenoyl Ethanolamide [boundary] → Dihomo-Gamma-Linolenoyl Ethanolamide [extracellular] | several | - | - | -
Exchange of Docosahexaenoyl Ethanolamide | Docosahexaenoyl Ethanolamide [extracellular] → Docosahexaenoyl Ethanolamide [boundary] | several | - | - | -
Exchange of Docosahexaenoyl Ethanolamide (reversible) | Docosahexaenoyl Ethanolamide [boundary] → Docosahexaenoyl Ethanolamide [extracellular] | several | - | - | -
Exchange of Docosatetraenoyl Ethanolamide (22:4, Delta 7, 10, 13, 16) | Docosatetraenoyl Ethanolamide (22:4, Delta 7, 10, 13, 16) [extracellular] → Docosatetraenoyl Ethanolamide (22:4, Delta 7, 10, 13, 16) [boundary] | several | - | - | -
Exchange of Docosatetraenoyl Ethanolamide (22:4, Delta 7, 10, 13, 16) (reversible) | Docosatetraenoyl Ethanolamide (22:4, Delta 7, 10, 13, 16) [boundary] → Docosatetraenoyl Ethanolamide (22:4, Delta 7, 10, 13, 16) [extracellular] | several | - | - | -
Exchange of Heptadecanoyl Thanolamide (C17:0) | Heptadecanoyl Thanolamide (C17:0) [extracellular] → Heptadecanoyl Thanolamide (C17:0) [boundary] | several | - | - | -
Exchange of Heptadecanoyl Thanolamide (C17:0) (reversible) | Heptadecanoyl Thanolamide (C17:0) [boundary] → Heptadecanoyl Thanolamide (C17:0) [extracellular] | several | - | - | -
Exchange of Hexadecenoyl Ethanolamide, C16:1-Ethanolamide (Delta 9) | Hexadecenoyl Ethanolamide, C16:1-Ethanolamide (Delta 9) [extracellular] → Hexadecenoyl Ethanolamide, C16:1-Ethanolamide (Delta 9) [boundary] | several | - | - | -
Exchange of Hexadecenoyl Ethanolamide, C16:1-Ethanolamide (Delta 9) (reversible) | Hexadecenoyl Ethanolamide, C16:1-Ethanolamide (Delta 9) [boundary] → Hexadecenoyl Ethanolamide, C16:1-Ethanolamide (Delta 9) [extracellular] | several | - | - | -
Exchange of Homogentisate | homogentisate [extracellular] → homogentisate [boundary] | several | - | - | -
Exchange of Homogentisate (reversible) | homogentisate [boundary] → homogentisate [extracellular] | several | - | - | -
Exchange of Linoleoyl Ethanolamide | Linoleoyl Ethanolamide [extracellular] → Linoleoyl Ethanolamide [boundary] | several | - | - | -
Exchange of Linoleoyl Ethanolamide (reversible) | Linoleoyl Ethanolamide [boundary] → Linoleoyl Ethanolamide [extracellular] | several | - | - | -
Exchange of Oleoyl Ethanolamide | Oleoyl Ethanolamide [extracellular] → Oleoyl Ethanolamide [boundary] | several | - | - | -
Exchange of Oleoyl Ethanolamide (reversible) | Oleoyl Ethanolamide [boundary] → Oleoyl Ethanolamide [extracellular] | several | - | - | -
Exchange of 2-Linoleoylglycerophosphocholine | 2-Linoleoylglycerophosphocholine [extracellular] → 2-Linoleoylglycerophosphocholine [boundary] | several | - | - | -
Exchange of 2-Linoleoylglycerophosphocholine (reversible) | 2-Linoleoylglycerophosphocholine [boundary] → 2-Linoleoylglycerophosphocholine [extracellular] | several | - | - | -
Exchange of 2-Oleoylglycerophosphocholine | 2-Oleoylglycerophosphocholine [extracellular] → 2-Oleoylglycerophosphocholine [boundary] | several | - | - | -
Exchange of 2-Oleoylglycerophosphocholine (reversible) | 2-Oleoylglycerophosphocholine [boundary] → 2-Oleoylglycerophosphocholine [extracellular] | several | - | - | -
Exchange of 2-Stearoylglycerophosphocholine | 2-Stearoylglycerophosphocholine [extracellular] → 2-Stearoylglycerophosphocholine [boundary] | several | - | - | -
Exchange of 2-Stearoylglycerophosphocholine (reversible) | 2-Stearoylglycerophosphocholine [boundary] → 2-Stearoylglycerophosphocholine [extracellular] | several | - | - | -
Exchange of 1-Arachidonoyl-Glycero-3-Phosphocholine | 1-Arachidonoyl-Glycero-3-Phosphocholine [extracellular] → 1-Arachidonoyl-Glycero-3-Phosphocholine [boundary] | several | - | - | -
Exchange of 1-Arachidonoyl-Glycero-3-Phosphocholine (reversible) | 1-Arachidonoyl-Glycero-3-Phosphocholine [boundary] → 1-Arachidonoyl-Glycero-3-Phosphocholine [extracellular] | several | - | - | -
Exchange of 1-Docosahexaenoylglycerophosphocholine | 1-Docosahexaenoylglycerophosphocholine [extracellular] → 1-Docosahexaenoylglycerophosphocholine [boundary] | several | - | - | -
Exchange of 1-Docosahexaenoylglycerophosphocholine (reversible) | 1-Docosahexaenoylglycerophosphocholine [boundary] → 1-Docosahexaenoylglycerophosphocholine [extracellular] | several | - | - | -
Exchange of 1-Eicosadienoylglycerophosphocholine (Delta 11, 14) | 1-Eicosadienoylglycerophosphocholine (Delta 11,14) [extracellular] → 1-Eicosadienoylglycerophosphocholine (Delta 11,14) [boundary] | several | - | - | -
Exchange of 1-Eicosadienoylglycerophosphocholine (Delta 11, 14) (reversible) | 1-Eicosadienoylglycerophosphocholine (Delta 11,14) [boundary] → 1-Eicosadienoylglycerophosphocholine (Delta 11,14) [extracellular] | several | - | - | -
Exchange of 1-Eicosatrienoylglycerophosphocholine (Delta 11, 14, 17) | 1-Eicosatrienoylglycerophosphocholine (Delta 11, 14, 17) [extracellular] → 1-Eicosatrienoylglycerophosphocholine (Delta 11, 14, 17) [boundary] | several | - | - | -
Exchange of 1-Eicosatrienoylglycerophosphocholine (Delta 11, 14, 17) (reversible) | 1-Eicosatrienoylglycerophosphocholine (Delta 11, 14, 17) [boundary] → 1-Eicosatrienoylglycerophosphocholine (Delta 11, 14, 17) [extracellular] | several | - | - | -
Exchange of 1-Heptadecanoylglycerophosphocholine | 1-Heptadecanoylglycerophosphocholine [extracellular] → 1-Heptadecanoylglycerophosphocholine [boundary] | several | - | - | -
Exchange of 1-Heptadecanoylglycerophosphocholine (reversible) | 1-Heptadecanoylglycerophosphocholine [boundary] → 1-Heptadecanoylglycerophosphocholine [extracellular] | several | - | - | -
Exchange of 1-Linoleoylglycerophosphocholine (Delta 9, 12) | 1-Linoleoylglycerophosphocholine (Delta 9,12) [extracellular] → 1-Linoleoylglycerophosphocholine (Delta 9,12) [boundary] | several | - | - | -
Exchange of 1-Linoleoylglycerophosphocholine (Delta 9, 12) (reversible) | 1-Linoleoylglycerophosphocholine (Delta 9,12) [boundary] → 1-Linoleoylglycerophosphocholine (Delta 9,12) [extracellular] | several | - | - | -
Exchange of 1-Myristoylglycerophosphocholine | 1-Myristoylglycerophosphocholine [extracellular] → 1-Myristoylglycerophosphocholine [boundary] | several | - | - | -
Exchange of 1-Myristoylglycerophosphocholine (reversible) | 1-Myristoylglycerophosphocholine [boundary] → 1-Myristoylglycerophosphocholine [extracellular] | several | - | - | -
Exchange of 1-Pentadecanoylglycerophosphocholine, Sn1-Lpc (15:0) | 1-Pentadecanoylglycerophosphocholine, Sn1-Lpc (15:0) [extracellular] → 1-Pentadecanoylglycerophosphocholine, Sn1-Lpc (15:0) [boundary] | several | - | - | -
Exchange of 1-Pentadecanoylglycerophosphocholine, Sn1-Lpc (15:0) (reversible) | 1-Pentadecanoylglycerophosphocholine, Sn1-Lpc (15:0) [boundary] → 1-Pentadecanoylglycerophosphocholine, Sn1-Lpc (15:0) [extracellular] | several | - | - | -
Exchange of 1-Octadeca-Trienoylglycerophosphocholine, Sn1-Lpc (18:3, Delta 9, 12, 15) | 1-Octadeca-Trienoylglycerophosphocholine, Sn1-Lpc (18:3, Delta 9, 12, 15) [extracellular] → 1-Octadeca-Trienoylglycerophosphocholine, Sn1-Lpc (18:3, Delta 9, 12, 15) [boundary] | several | - | - | -
Exchange of 1-Octadeca-Trienoylglycerophosphocholine, Sn1-Lpc (18:3, Delta 9, 12, 15) (reversible) | 1-Octadeca-Trienoylglycerophosphocholine, Sn1-Lpc (18:3, Delta 9, 12, 15) [boundary] → 1-Octadeca-Trienoylglycerophosphocholine, Sn1-Lpc (18:3, Delta 9, 12, 15) [extracellular] | several | - | - | -
Exchange of 1-Octadeca-Trienoylglycerophosphocholine, Sn1-Lpc (18:3, Delta 6, 9, 12) | 1-Octadeca-Trienoylglycerophosphocholine, Sn1-Lpc (18:3, Delta 6, 9, 12) [extracellular] → 1-Octadeca-Trienoylglycerophosphocholine, Sn1-Lpc (18:3, Delta 6, 9, 12) [boundary] | several | - | - | -
Exchange of 1-Octadeca-Trienoylglycerophosphocholine, Sn1-Lpc (18:3, Delta 6, 9, 12) (reversible) | 1-Octadeca-Trienoylglycerophosphocholine, Sn1-Lpc (18:3, Delta 6, 9, 12) [boundary] → 1-Octadeca-Trienoylglycerophosphocholine, Sn1-Lpc (18:3, Delta 6, 9, 12) [extracellular] | several | - | - | -
Exchange of 1-NoNADecanoylglycerophosphocholine, Sn1-Lpc (19:0) | 1-Nonadecanoylglycerophosphocholine, Sn1-Lpc (19:0) [extracellular] → 1-Nonadecanoylglycerophosphocholine, Sn1-Lpc (19:0) [boundary] | several | - | - | -
Exchange of 1-NoNADecanoylglycerophosphocholine, Sn1-Lpc (19:0) (reversible) | 1-Nonadecanoylglycerophosphocholine, Sn1-Lpc (19:0) [boundary] → 1-Nonadecanoylglycerophosphocholine, Sn1-Lpc (19:0) [extracellular] | several | - | - | -
Exchange of 1-Eicosenoylglycerophosphocholine (Delta 11) , Sn1-Lpc (20:1) | 1-Eicosenoylglycerophosphocholine (Delta 11) ,Sn1-Lpc (20:1) [extracellular] → 1-Eicosenoylglycerophosphocholine (Delta 11) ,Sn1-Lpc (20:1) [boundary] | several | - | - | -
Exchange of 1-Eicosenoylglycerophosphocholine (Delta 11) , Sn1-Lpc (20:1) (reversible) | 1-Eicosenoylglycerophosphocholine (Delta 11) ,Sn1-Lpc (20:1) [boundary] → 1-Eicosenoylglycerophosphocholine (Delta 11) ,Sn1-Lpc (20:1) [extracellular] | several | - | - | -
Exchange of 1-Dihomo-Linolenoylglycerophosphocholine (20:3, Delta 8, 11, 14), Lysopc A C20:3 | 1-Dihomo-Linolenoylglycerophosphocholine (20:3, Delta 8, 11, 14), Lysopc A C20:3 [extracellular] → 1-Dihomo-Linolenoylglycerophosphocholine (20:3, Delta 8, 11, 14), Lysopc A C20:3 [boundary] | several | - | - | -
Exchange of 1-Dihomo-Linolenoylglycerophosphocholine (20:3, Delta 8, 11, 14), Lysopc A C20:3 (reversible) | 1-Dihomo-Linolenoylglycerophosphocholine (20:3, Delta 8, 11, 14), Lysopc A C20:3 [boundary] → 1-Dihomo-Linolenoylglycerophosphocholine (20:3, Delta 8, 11, 14), Lysopc A C20:3 [extracellular] | several | - | - | -
Exchange of 1-Eicosatetraenoylglycerophosphocholine (Delta 8, 11, 14, 17), Sn1-Lpc (20:4) | 1-Eicosatetraenoylglycerophosphocholine (Delta 8, 11, 14, 17), Sn1-Lpc (20:4) [extracellular] → 1-Eicosatetraenoylglycerophosphocholine (Delta 8, 11, 14, 17), Sn1-Lpc (20:4) [boundary] | several | - | - | -
Exchange of 1-Eicosatetraenoylglycerophosphocholine (Delta 8, 11, 14, 17), Sn1-Lpc (20:4) (reversible) | 1-Eicosatetraenoylglycerophosphocholine (Delta 8, 11, 14, 17), Sn1-Lpc (20:4) [boundary] → 1-Eicosatetraenoylglycerophosphocholine (Delta 8, 11, 14, 17), Sn1-Lpc (20:4) [extracellular] | several | - | - | -
Exchange of 1-Eicosapentenoylglycerophosphocholine (Delta 5, 8, 11, 14, 17), Sn1-Lpc (20:5) | 1-Eicosapentenoylglycerophosphocholine (Delta 5, 8, 11, 14, 17), Sn1-Lpc (20:5) [extracellular] → 1-Eicosapentenoylglycerophosphocholine (Delta 5, 8, 11, 14, 17), Sn1-Lpc (20:5) [boundary] | several | - | - | -
Exchange of 1-Eicosapentenoylglycerophosphocholine (Delta 5, 8, 11, 14, 17), Sn1-Lpc (20:5) (reversible) | 1-Eicosapentenoylglycerophosphocholine (Delta 5, 8, 11, 14, 17), Sn1-Lpc (20:5) [boundary] → 1-Eicosapentenoylglycerophosphocholine (Delta 5, 8, 11, 14, 17), Sn1-Lpc (20:5) [extracellular] | several | - | - | -
Exchange of 1-Docosatetraenoylglycerophosphocholine (Delta 7, 10, 13, 16), Sn1-Lpc (22:4) | 1-Docosatetraenoylglycerophosphocholine (Delta 7, 10, 13, 16), Sn1-Lpc (22:4) [extracellular] → 1-Docosatetraenoylglycerophosphocholine (Delta 7, 10, 13, 16), Sn1-Lpc (22:4) [boundary] | several | - | - | -
Exchange of 1-Docosatetraenoylglycerophosphocholine (Delta 7, 10, 13, 16), Sn1-Lpc (22:4) (reversible) | 1-Docosatetraenoylglycerophosphocholine (Delta 7, 10, 13, 16), Sn1-Lpc (22:4) [boundary] → 1-Docosatetraenoylglycerophosphocholine (Delta 7, 10, 13, 16), Sn1-Lpc (22:4) [extracellular] | several | - | - | -
Exchange of 1-Docosapentenoylglycerophosphocholine (Delta 7, 10, 13, 16, 19), Sn1-Lpc (22:5)-W3 | 1-Docosapentenoylglycerophosphocholine (Delta 7, 10, 13, 16, 19), Sn1-Lpc (22:5)-W3 [extracellular] → 1-Docosapentenoylglycerophosphocholine (Delta 7, 10, 13, 16, 19), Sn1-Lpc (22:5)-W3 [boundary] | several | - | - | -
Exchange of 1-Docosapentenoylglycerophosphocholine (Delta 7, 10, 13, 16, 19), Sn1-Lpc (22:5)-W3 (reversible) | 1-Docosapentenoylglycerophosphocholine (Delta 7, 10, 13, 16, 19), Sn1-Lpc (22:5)-W3 [boundary] → 1-Docosapentenoylglycerophosphocholine (Delta 7, 10, 13, 16, 19), Sn1-Lpc (22:5)-W3 [extracellular] | several | - | - | -
Exchange of 1-Docosapentenoylglycerophosphocholine (Delta 4, 7, 10, 13, 16), Sn1-Lpc (22:5)-W6 | 1-Docosapentenoylglycerophosphocholine (Delta 4, 7, 10, 13, 16), Sn1-Lpc (22:5)-W6 [extracellular] → 1-Docosapentenoylglycerophosphocholine (Delta 4, 7, 10, 13, 16), Sn1-Lpc (22:5)-W6 [boundary] | several | - | - | -
Exchange of 1-Docosapentenoylglycerophosphocholine (Delta 4, 7, 10, 13, 16), Sn1-Lpc (22:5)-W6 (reversible) | 1-Docosapentenoylglycerophosphocholine (Delta 4, 7, 10, 13, 16), Sn1-Lpc (22:5)-W6 [boundary] → 1-Docosapentenoylglycerophosphocholine (Delta 4, 7, 10, 13, 16), Sn1-Lpc (22:5)-W6 [extracellular] | several | - | - | -
Exchange of 1-Docosahexenoylglycerophosphocholine (Delta 4, 7, 10, 13, 16, 19), Sn1-Lpc (22:6) | 1-Docosahexenoylglycerophosphocholine (Delta 4, 7, 10, 13, 16, 19), Sn1-Lpc (22:6) [extracellular] → 1-Docosahexenoylglycerophosphocholine (Delta 4, 7, 10, 13, 16, 19), Sn1-Lpc (22:6) [boundary] | several | - | - | -
Exchange of 1-Docosahexenoylglycerophosphocholine (Delta 4, 7, 10, 13, 16, 19), Sn1-Lpc (22:6) (reversible) | 1-Docosahexenoylglycerophosphocholine (Delta 4, 7, 10, 13, 16, 19), Sn1-Lpc (22:6) [boundary] → 1-Docosahexenoylglycerophosphocholine (Delta 4, 7, 10, 13, 16, 19), Sn1-Lpc (22:6) [extracellular] | several | - | - | -
Exchange of 1-Lignocericylglycerophosphocholine (24:0), Lysopc A C24 | 1-Lignocericylglycerophosphocholine (24:0), Lysopc A C24 [extracellular] → 1-Lignocericylglycerophosphocholine (24:0), Lysopc A C24 [boundary] | several | - | - | -
Exchange of 1-Lignocericylglycerophosphocholine (24:0), Lysopc A C24 (reversible) | 1-Lignocericylglycerophosphocholine (24:0), Lysopc A C24 [boundary] → 1-Lignocericylglycerophosphocholine (24:0), Lysopc A C24 [extracellular] | several | - | - | -
Exchange of 1-Oleoylglycerophosphocholine (Delta 9) | 1-Oleoylglycerophosphocholine (Delta 9) [extracellular] → 1-Oleoylglycerophosphocholine (Delta 9) [boundary] | several | - | - | -
Exchange of 1-Oleoylglycerophosphocholine (Delta 9) (reversible) | 1-Oleoylglycerophosphocholine (Delta 9) [boundary] → 1-Oleoylglycerophosphocholine (Delta 9) [extracellular] | several | - | - | -
Exchange of 1-Palmitoylglycerophosphocholine | 1-Palmitoylglycerophosphocholine [extracellular] → 1-Palmitoylglycerophosphocholine [boundary] | several | - | - | -
Exchange of 1-Palmitoylglycerophosphocholine (reversible) | 1-Palmitoylglycerophosphocholine [boundary] → 1-Palmitoylglycerophosphocholine [extracellular] | several | - | - | -
Exchange of 1-Palmitoleoylglycerophosphocholine (Delta 9) | 1-Palmitoleoylglycerophosphocholine (Delta 9) [extracellular] → 1-Palmitoleoylglycerophosphocholine (Delta 9) [boundary] | several | - | - | -
Exchange of 1-Palmitoleoylglycerophosphocholine (Delta 9) (reversible) | 1-Palmitoleoylglycerophosphocholine (Delta 9) [boundary] → 1-Palmitoleoylglycerophosphocholine (Delta 9) [extracellular] | several | - | - | -
Exchange of 1-Stearoylglycerophosphocholine | 1-Stearoylglycerophosphocholine [extracellular] → 1-Stearoylglycerophosphocholine [boundary] | several | - | - | -
Exchange of 1-Stearoylglycerophosphocholine (reversible) | 1-Stearoylglycerophosphocholine [boundary] → 1-Stearoylglycerophosphocholine [extracellular] | several | - | - | -
Exchange of Erythro-5-Hydroxy-L-Lysinium | L-hydroxylysine [extracellular] → L-hydroxylysine [boundary] | several | - | - | -
Exchange of Erythro-5-Hydroxy-L-Lysinium (reversible) | L-hydroxylysine [boundary] → L-hydroxylysine [extracellular] | several | - | - | -
Exchange of 1-Didecanoylglycerophosphoethanolamine (C12:0 Pe) | 1-Didecanoylglycerophosphoethanolamine (C12:0 Pe) [extracellular] → 1-Didecanoylglycerophosphoethanolamine (C12:0 Pe) [boundary] | several | - | - | -
Exchange of 1-Didecanoylglycerophosphoethanolamine (C12:0 Pe) (reversible) | 1-Didecanoylglycerophosphoethanolamine (C12:0 Pe) [boundary] → 1-Didecanoylglycerophosphoethanolamine (C12:0 Pe) [extracellular] | several | - | - | -
Exchange of 1-Tridecanoylglycerophosphoethanolamine (C13:0 Pe) | 1-Tridecanoylglycerophosphoethanolamine (C13:0 Pe) [extracellular] → 1-Tridecanoylglycerophosphoethanolamine (C13:0 Pe) [boundary] | several | - | - | -
Exchange of 1-Tridecanoylglycerophosphoethanolamine (C13:0 Pe) (reversible) | 1-Tridecanoylglycerophosphoethanolamine (C13:0 Pe) [boundary] → 1-Tridecanoylglycerophosphoethanolamine (C13:0 Pe) [extracellular] | several | - | - | -
Exchange of 1-Myristoylglycerophosphoethanolamine (C14:0 Pe) | 1-Myristoylglycerophosphoethanolamine (C14:0 Pe) [extracellular] → 1-Myristoylglycerophosphoethanolamine (C14:0 Pe) [boundary] | several | - | - | -
Exchange of 1-Myristoylglycerophosphoethanolamine (C14:0 Pe) (reversible) | 1-Myristoylglycerophosphoethanolamine (C14:0 Pe) [boundary] → 1-Myristoylglycerophosphoethanolamine (C14:0 Pe) [extracellular] | several | - | - | -
Exchange of 1-Pentadecanoylglycerophosphoethanolamine (C15:0 Pe) | 1-Pentadecanoylglycerophosphoethanolamine (C15:0 Pe) [extracellular] → 1-Pentadecanoylglycerophosphoethanolamine (C15:0 Pe) [boundary] | several | - | - | -
Exchange of 1-Pentadecanoylglycerophosphoethanolamine (C15:0 Pe) (reversible) | 1-Pentadecanoylglycerophosphoethanolamine (C15:0 Pe) [boundary] → 1-Pentadecanoylglycerophosphoethanolamine (C15:0 Pe) [extracellular] | several | - | - | -